filtered-Reactions.tbl (DriesClose/Validation-PaRMMoSaHN): oleate biosynthesis IV (anaerobic)
Organism: an organism or community that the file does not name
45 reactions and 6 genes.

1. Dodecanoyl-[acyl-carrier protein]:malonyl-CoA C-acyltransferase(decarboxylating, oxoacyl- and enoyl-reducing), EC 1.3.1.9
   H+ + NADH + (2E)-Dodecenoyl-[acp] -> NAD + Dodecanoyl-ACP  (cytosol)
   Genes: KDHFCO_02875 or KDHFCO_09475

2. dodecanoyl-[acyl-carrier-protein]:malonyl-[acyl-carrier-protein] C-acyltransferase (decarboxylating), EC 2.3.1.180
   H+ + Dodecanoyl-ACP + Malonyl-acyl-carrierprotein- -> CO2 + 3-oxotetradecanoyl-acp + ACP  (cytosol)
   Genes: KDHFCO_09245 or KDHFCO_09265 or KDHFCO_09475

3. (3R)-3-Hydroxybutanoyl-[acyl-carrier-protein] hydro-lyase, EC 4.2.1.59, 4.2.1.58, 4.2.1.60, 4.2.1.61
   (R)-3-Hydroxybutanoyl-[acyl-carrier protein] -> H2O + But-2-enoyl-[acyl-carrier protein]  (cytosol)
   Genes: KDHFCO_02870 or KDHFCO_09235

4. Butyryl-[acyl-carrier protein]:malonyl-CoA C-acyltransferase(decarboxylating, oxoacyl- and enoyl-reducing), EC 1.3.1.9
   H+ + NADH + But-2-enoyl-[acyl-carrier protein] -> NAD + Butyryl-ACP  (cytosol)
   Genes: KDHFCO_02875 or KDHFCO_09475

5. butyryl-[acyl-carrier protein]:malonyl-[acyl-carrier-protein] C-acyltransferase (decarboxylating), EC 2.3.1.180
   H+ + Butyryl-ACP + Malonyl-acyl-carrierprotein- -> CO2 + 3-Oxohexanoyl-[acp] + ACP  (cytosol)
   Genes: KDHFCO_09245 or KDHFCO_09265 or KDHFCO_09475

6. 3-hydroxyacyl-[acyl-carrier-protein] dehydratase (n-C4:0), EC 4.2.1.59, 4.2.1.58, 4.2.1.60, 4.2.1.61
   (R)-3-Hydroxyacyl-[acyl-carrier protein] <-> H2O + But-2-enoyl-[acyl-carrier protein]  (cytosol)
   Genes: KDHFCO_02870 or KDHFCO_09235

7. (3R)-3-Hydroxybutanoyl-[acyl-carrier-protein] hydro-lyase, EC 4.2.1.59, 4.2.1.58, 4.2.1.60, 4.2.1.61
   D-3-Hydroxyhexanoyl-[acp] <-> H2O + (2E)-Hexenoyl-[acp]  (cytosol)
   Genes: KDHFCO_02870 or KDHFCO_09235 or KDHFCO_09475

8. Hexanoyl-[acyl-carrier protein]:malonyl-CoA C-acyltransferase(decarboxylating, oxoacyl- and enoyl-reducing), EC 1.3.1.9
   H+ + NADH + (2E)-Hexenoyl-[acp] -> NAD + Hexanoyl-ACP  (cytosol)
   Genes: KDHFCO_02875 or KDHFCO_09475

9. hexanoyl-[acyl-carrier protein]:malonyl-[acyl-carrier-protein] C-acyltransferase (decarboxylating), EC 2.3.1.180
   H+ + Hexanoyl-ACP + Malonyl-acyl-carrierprotein- -> CO2 + 3-oxooctanoyl-acp + ACP  (cytosol)
   Genes: KDHFCO_09245 or KDHFCO_09265 or KDHFCO_09475

10. (3R)-3-Hydroxypalmitoyl-[acyl-carrier-protein] hydro-lyase, EC 4.2.1.59, 4.2.1.58, 4.2.1.60, 4.2.1.61
   R-3-hydroxypalmitoyl-acyl-carrierprotein- <-> H2O + (2E)-Hexadecenoyl-[acp]  (cytosol)
   Genes: KDHFCO_02870 or KDHFCO_09235 or KDHFCO_09475

11. Hexadecanoyl-[acyl-carrier protein]:malonyl-CoA C-acyltransferase(decarboxylating, oxoacyl- and enoyl-reducing), EC 1.3.1.9
   H+ + NADH + (2E)-Hexadecenoyl-[acp] -> NAD + hexadecanoyl-acp  (cytosol)
   Genes: KDHFCO_02875 or KDHFCO_09475

12. trans hexadecenoyl-[acp] reductase, EC 1.3.1.9
   H+ + NADH + (2E)-Hexadecenoyl-[acp] -> NAD + Palmitoyl-ACP  (cytosol)
   Genes: KDHFCO_02875

13. 3-oxoacyl-[acyl-carrier-protein] synthase (n-C18:0), EC 2.3.1.179, 2.3.1.41
   H+ + Malonyl-acyl-carrierprotein- + Palmitoyl-ACP -> CO2 + ACP + 3-Oxooctadecanoyl-[acyl-carrier protein]  (cytosol)
   Genes: KDHFCO_09245

14. (3R)-3-Hydroxybutanoyl-[acyl-carrier-protein] hydro-lyase, EC 4.2.1.59, 4.2.1.58, 4.2.1.60, 4.2.1.61
   (R)-3-Hydroxydecanoyl-[acyl-carrier protein] <-> H2O + (2E)-Decenoyl-[acp]  (cytosol)
   Genes: KDHFCO_02870 or KDHFCO_09235 or KDHFCO_09475

15. Decanoyl-[acyl-carrier protein]:malonyl-CoA C-acyltransferase(decarboxylating, oxoacyl- and enoyl-reducing), EC 1.3.1.9
   H+ + NADH + (2E)-Decenoyl-[acp] -> NAD + Decanoyl-ACP  (cytosol)
   Genes: KDHFCO_02875 or KDHFCO_09475

16. Decanoyl-[acyl-carrier protein]:malonyl-[acyl-carrier-protein] C-acyltransferase (decarboxylating), EC 2.3.1.180
   H+ + Decanoyl-ACP + Malonyl-acyl-carrierprotein- -> CO2 + 3-oxododecanoyl-acp + ACP  (cytosol)
   Genes: KDHFCO_09245 or KDHFCO_09265 or KDHFCO_09475

17. (3R)-3-Hydroxybutanoyl-[acyl-carrier-protein] hydro-lyase, EC 4.2.1.59, 4.2.1.58, 4.2.1.60, 4.2.1.61
   (R)-3-Hydroxyoctanoyl-[acyl-carrier protein] -> H2O + (2E)-Octenoyl-[acp]  (cytosol)
   Genes: KDHFCO_02870 or KDHFCO_09235 or KDHFCO_09475

18. Octanoyl-[acyl-carrier protein]:malonyl-CoA C-acyltransferase(decarboxylating, oxoacyl- and enoyl-reducing), EC 1.3.1.9
   H+ + NADH + (2E)-Octenoyl-[acp] -> NAD + Octanoyl-ACP  (cytosol)
   Genes: KDHFCO_02875 or KDHFCO_09475

19. Octanoyl-[acyl-carrier protein]:malonyl-[acyl-carrier-protein] C-acyltransferase (decarboxylating), EC 2.3.1.180
   H+ + Octanoyl-ACP + Malonyl-acyl-carrierprotein- -> CO2 + 3-oxodecanoyl-acp + ACP  (cytosol)
   Genes: KDHFCO_09245 or KDHFCO_09265 or KDHFCO_09475

20. (3R)-3-Hydroxypalmitoyl-[acyl-carrier-protein] hydro-lyase, EC 4.2.1.59, 4.2.1.58, 4.2.1.60, 4.2.1.61
   HMA <-> H2O + (2E)-Tetradecenoyl-[acp]  (cytosol)
   Genes: KDHFCO_02870 or KDHFCO_09235 or KDHFCO_09475

21. Tetradecanoyl-[acyl-carrier protein]:malonyl-CoA C-acyltransferase(decarboxylating, oxoacyl- and enoyl-reducing), EC 1.3.1.9
   H+ + NADH + (2E)-Tetradecenoyl-[acp] -> NAD + Myristoyl-ACP  (cytosol)
   Genes: KDHFCO_02875 or KDHFCO_09475

22. Tetradecanoyl-[acyl-carrier protein]:malonyl-[acyl-carrier-protein] C-acyltransferase (decarboxylating), EC 2.3.1.180
   H+ + Myristoyl-ACP + Malonyl-acyl-carrierprotein- -> CO2 + 3-oxohexadecanoyl-acp + ACP  (cytosol)
   Genes: KDHFCO_09245 or KDHFCO_09265 or KDHFCO_09475

23. acyl-[acyl-carrier-protein]:NAD+ oxidoreductase, EC 1.3.1.9
   H+ + NADH + trans-2,3-Dehydroacyl-[acyl-carrier protein] -> NAD + Acyl-[acyl-carrier protein]  (cytosol)
   Genes: KDHFCO_02875

24. (3R)-3-Hydroxypalmitoyl-[acyl-carrier protein] hydro-lyase, EC 4.2.1.59, 4.2.1.58, 4.2.1.60, 4.2.1.61
   R-3-hydroxypalmitoyl-acyl-carrierprotein- <-> H2O + 2-Hexadecenoyl-[acyl-carrier protein]  (cytosol)
   Genes: KDHFCO_02870 or KDHFCO_09235

25. rxn07579, EC 1.3.1.9
   H+ + NADH + (2E)-Octadecenoyl-[acp] -> NAD + Stearoyl-[acyl-carrier protein]  (cytosol)
   Genes: KDHFCO_02875

26. 3-hydroxyacyl-[acyl-carrier-protein] dehydratase (n-C12:1), EC 4.2.1.59, 4.2.1.58, 4.2.1.60, 4.2.1.61
   (R)-3-hydroxy-cis-dodec-5-enoyl-[acyl-carrier protein] -> H2O + trans-3-cis-5-dodecenoyl-[acyl-carrier protein]  (cytosol)
   Genes: KDHFCO_02870 or KDHFCO_09235

27. enoyl-[acyl-carrier-protein] reductase (NADH) (n-C12:1), EC 1.3.1.9
   H+ + NADH + trans-3-cis-5-dodecenoyl-[acyl-carrier protein] <-> NAD + cis-dodec-5-enoyl-[acyl-carrier protein]  (cytosol)
   Genes: KDHFCO_02875

28. 3-oxoacyl-[acyl-carrier-protein] synthase (n-C14:1), EC 2.3.1.179, 2.3.1.41
   H+ + Malonyl-acyl-carrierprotein- + cis-dodec-5-enoyl-[acyl-carrier protein] -> CO2 + ACP + 3-oxo-cis-myristol-7-eoyl-[acyl-carrier protein]  (cytosol)
   Genes: KDHFCO_09245

29. 3-hydroxyacyl-[acyl-carrier-protein] dehydratase (n-C14:1), EC 4.2.1.59, 4.2.1.58, 4.2.1.60, 4.2.1.61
   (R)-3-hydroxy-cis-myristol-7-eoyl-[acyl-carrier protein] -> H2O + trans-3-cis-7-myristoleoyl-[acyl-carrier protein]  (cytosol)
   Genes: KDHFCO_02870 or KDHFCO_09235

30. enoyl-[acyl-carrier-protein] reductase (NADH) (n-C14:1), EC 1.3.1.9
   H+ + NADH + trans-3-cis-7-myristoleoyl-[acyl-carrier protein] <-> NAD + Tetradecenoyl-ACP  (cytosol)
   Genes: KDHFCO_02875

31. 3-oxoacyl-[acyl-carrier-protein] synthase (n-C16:1), EC 2.3.1.179, 2.3.1.41
   H+ + Malonyl-acyl-carrierprotein- + Tetradecenoyl-ACP -> CO2 + ACP + 3-oxo-cis-palm-9-eoyl-[acyl-carrier protein]  (cytosol)
   Genes: KDHFCO_09245

32. 3-hydroxyacyl-[acyl-carrier-protein] dehydratase (n-C16:1), EC 4.2.1.59, 4.2.1.58, 4.2.1.60, 4.2.1.61
   (R)-3-hydroxy-cis-palm-9-eoyl-[acyl-carrier protein] -> H2O + trans-3-cis-9-palmitoleoyl-[acyl-carrier protein]  (cytosol)
   Genes: KDHFCO_02870 or KDHFCO_09235

33. enoyl-[acyl-carrier-protein] reductase (NADH) (n-C16:1), EC 1.3.1.9
   H+ + NADH + trans-3-cis-9-palmitoleoyl-[acyl-carrier protein] <-> NAD + Hexadecenoyl-ACP  (cytosol)
   Genes: KDHFCO_02875

34. 3-oxoacyl-[acyl-carrier-protein] synthase (n-C18:1), EC 2.3.1.179, 2.3.1.41
   H+ + Malonyl-acyl-carrierprotein- + Hexadecenoyl-ACP -> CO2 + ACP + 3-oxo-cis-vacc-11-enoyl-[acyl-carrier protein]  (cytosol)
   Genes: KDHFCO_09245

35. 3-hydroxyacyl-[acyl-carrier-protein] dehydratase (n-C18:0), EC 4.2.1.59, 4.2.1.58, 4.2.1.60, 4.2.1.61
   R-3-Hydroxyoctadecanoyl-acyl-carrierprotein- -> H2O + trans-octadec-2-enoyl-[acyl-carrier protein]  (cytosol)
   Genes: KDHFCO_02870 or KDHFCO_09235

36. 3-hydroxyacyl-[acyl-carrier-protein] dehydratase (n-C18:1), EC 4.2.1.59, 4.2.1.58, 4.2.1.60, 4.2.1.61
   (R)-3-hydroxy-cis-vacc-11-enoyl-[acyl-carrier protein] -> H2O + trans-3-cis-11-vacceoyl-[acyl-carrier protein]  (cytosol)
   Genes: KDHFCO_02870 or KDHFCO_09235

37. enoyl-[acyl-carrier-protein] reductase (NADH) (n-C18:1), EC 1.3.1.9
   H+ + NADH + trans-3-cis-11-vacceoyl-[acyl-carrier protein] <-> NAD + Octadecenoyl-ACP  (cytosol)
   Genes: KDHFCO_02875

38. 3-oxoacyl-[acyl-carrier-protein] synthase (n-C12:1), EC 2.3.1.179, 2.3.1.41
   H+ + Malonyl-acyl-carrierprotein- + cis-dec-3-enoyl-[acyl-carrier protein] -> CO2 + ACP + 3-oxo-cis-dodec-5-enoyl-[acyl-carrier protein]  (cytosol)
   Genes: KDHFCO_09245

39. b-ketoacyl synthetase (Iso-C14:0), EC 2.3.1.179, 2.3.1.41
   12 H+ + 8 NADPH + 4 Malonyl-acyl-carrierprotein- + Iso-C6:0 ACP -> 4 H2O + 4 CO2 + 8 NADP + 4 ACP + Iso-C14:0 ACP  (cytosol)
   Genes: KDHFCO_09245

40. b-ketoacyl synthetase (Iso-C15:0), EC 2.3.1.179, 2.3.1.41
   12 H+ + 8 NADPH + 4 Malonyl-acyl-carrierprotein- + Iso-C7:0 ACP -> 4 H2O + 4 CO2 + 8 NADP + 4 ACP + iso-C15:0 ACP  (cytosol)
   Genes: KDHFCO_09245

41. b-ketoacyl synthetase (C15:0), EC 2.3.1.179, 2.3.1.41
   15 H+ + 10 NADPH + 5 Malonyl-acyl-carrierprotein- + Fatty Acid (n-C5:0 ACP) -> 5 H2O + 5 CO2 + 10 NADP + 5 ACP + pentadecanoyl-ACP (n-C15:0ACP)  (cytosol)
   Genes: KDHFCO_09245

42. b-ketoacyl synthetase (Iso-C16:0), EC 2.3.1.179, 2.3.1.41
   15 H+ + 10 NADPH + 5 Malonyl-acyl-carrierprotein- + Iso-C6:0 ACP -> 5 H2O + 5 CO2 + 10 NADP + 5 ACP + Iso-C16:0 ACP  (cytosol)
   Genes: KDHFCO_09245

43. b-ketoacyl synthetase (C17:0), EC 2.3.1.179, 2.3.1.41
   18 H+ + 12 NADPH + 6 Malonyl-acyl-carrierprotein- + Fatty Acid (n-C5:0 ACP) -> 6 H2O + 6 CO2 + 12 NADP + 6 ACP + heptadecanoyl-ACP (n-C17:0ACP)  (cytosol)
   Genes: KDHFCO_09245

44. MALONYL-ACPDECARBOX-RXN, EC 2.3.1.179, 2.3.1.41
   H+ + Malonyl-acyl-carrierprotein- -> CO2 + Acetyl-ACP  (cytosol)
   Genes: KDHFCO_09245

45. Acyl-[acyl-carrier-protein]:malonyl-[acyl-carrier-protein] C-acyltransferase (decarboxylating), EC 2.3.1.180
   H+ + Malonyl-acyl-carrierprotein- + Acetyl-ACP -> CO2 + Acetoacetyl-ACP + ACP  (cytosol)
   Genes: KDHFCO_09245 or KDHFCO_09265 or KDHFCO_09475